One subsystem of 1496.3125.PATRIC.KEGGprot.bhi (csbl/cdifficile_diet_interactions), a genome-scale metabolic model of an organism or community that the file does not name: 3 reactions and 6 genes.
The model file names no subsystems; reactions are grouped by the subsystem or pathway that their identifiers have in BiGG, VMH, KEGG or MetaCyc, so a group may be only a fragment of its pathway.
The model names genes by KEGG entries, such as pnp:IJ22_48610. These are probably homologs, not this organism's own genes.

1. 2-Hydroxy-6-oxoocta-2,4,7-trienoate formylhydrolase, EC 3.7.1.9
   2-Hydroxy-6-oxoocta-2,4,7-trienoate + H2O -> Acrylate + Oxopent-4-enoate + H+  (cytosol)
   Genes: pnp:IJ22_48610

2. NIT2 (NITRILASE 2), EC 3.5.5.1
   NH3 + PACT -> Benzyl cyanide + 2 H2O + H+  (cytosol)
   Genes: lrs:PX52LOC_04805 or cdc:CD196_2686

3. Acrylamidase, EC 3.5.1.4
   Acrylamide + H2O -> NH3 + Acrylate  (cytosol)
   Genes: vei:Veis_0353 or fbt:D770_25305 or lagg:B0E33_10030

Subsystem: Styrene degradation